Path2Models BMID000000141683: Benzoxazinoid biosynthesis
Organism: Flavobacterium indicum (strain DSM 17447 / CIP 109464 / GPTSA100-9)
1 reaction and 1 gene.
The model assigns no subsystems; reactions are grouped by the KEGG pathway of their KEGG reaction, so a group may be only a fragment of its pathway. Arrows are two-way because the pipeline did not curate directions.

1. (1S,2R)-1-C-(indol-3-yl)glycerol 3-phosphate D-glyceraldehyde-3-phosphate-lyase (MNXR5141_i), EC 4.1.2.8, 4.2.1.20
   indole + D-glyceraldehyde 3-phosphate ⇌ (1S,2R)-1-C-(indol-3-yl)glycerol 3-phosphate(2-)  (intracellular)
   Genes: KQS_07255